One subsystem of AGORA2 Erysipelotrichaceae bacterium 2 2 44A, a genome-scale metabolic model of Erysipelotrichaceae bacterium 2 2 44A, version 2.01: 3 reactions and 10 genes.

- 2-Oxobutanoate + CoA -> Formate + Propanoyl-CoA in the cytosol. 2-Oxobutanoate formate lyase (EC 2.3.1.54), encoded by HMPREF9022_RS21145 or HMPREF9022_RS20270 or HMPREF9022_RS01370 or HMPREF9022_RS01565 or HMPREF9022_RS17545 or HMPREF9022_RS10375.
- phosphate + Propanoyl-CoA -> CoA + Propanoyl phosphate in the cytosol. Phosphate acetyltransferase (EC 2.3.1.8), encoded by HMPREF9022_RS14245 or HMPREF9022_RS12175 or HMPREF9022_RS21170.
- ADP + Propanoyl phosphate <-> ATP + Propionate in the cytosol. Propionate kinase (EC 2.7.2.1), encoded by HMPREF9022_RS08775.

Subsystem: Propanoate metabolism